AGORA2 Salmonella enterica subsp enterica serovar Enteritidis str 576709: Beta-alanine metabolism
Organism: Salmonella enterica subsp enterica serovar Enteritidis str 576709
9 reactions and 18 genes.

1. 1, 3-Diaminopropane:Oxygen Oxidoreductase (Deaminating) (13DAMPPOX)
   trimethylenediaminium + Water + O2 → beta-Aminopropion aldehyde + Hydrogen peroxide + Ammonium  (cytosol)
   Genes: WP_001094307.1

2. Beta-Aminopropion Aldehyde:NAD+ Oxidoreductase (BAMPPALDOX)
   beta-Aminopropion aldehyde + Water + Nicotinamide adenine dinucleotide → beta-alanine + 2 proton + Nicotinamide adenine dinucleotide - reduced  (cytosol)
   Genes: WP_000153505.1 or WP_001097684.1 or SEEE6709_RS45285 or WP_000183988.1 or WP_001286397.1

3. beta-Alanyl-N(pai)-methyl-L-histidine hydrolase (BAMHH)
   Anserine + Water ⇌ 3-Methylhistidine + beta-alanine  (cytosol)
   Genes: WP_000444529.1

4. N-(D-1-carboxyethyl)-beta-alanine:NAD+ oxidoreductase(beta-alanine-forming) (CEBALAOR)
   beta-Alanopine + Water + Nicotinamide adenine dinucleotide ⇌ beta-alanine + proton + Nicotinamide adenine dinucleotide - reduced + Pyruvate  (cytosol)
   Genes: WP_000624379.1 or SEEE6709_RS38270

5. N-Acetyl-beta-alanine amidohydrolase (NABALAAH)
   Water + N-Acetyl-beta-alanine ⇌ Acetate + beta-alanine  (cytosol)
   Genes: SEEE6709_RS30435 or WP_000271186.1

6. Aminobutyraldehyde Dehydrogenase (ABUTD), EC 1.2.1.-, 1.2.1.19, 1.2.1.3
   4-Aminobutanal + Water + Nicotinamide adenine dinucleotide → 4-Aminobutanoate + 2 proton + Nicotinamide adenine dinucleotide - reduced  (cytosol)
   Genes: (WP_000183988.1 or WP_001286397.1 or WP_000153505.1 or SEEE6709_RS45285 or WP_001097684.1) or SEEE6709_RS40285 or (WP_000799940.1 or WP_001289141.1 or SEEE6709_RS28025)

7. 4-Aminobutyraldehyde:nad[c]+ oxidoreductase (ABUTR), EC 1.2.1.3
   4-Aminobutanal + Water + Nicotinamide adenine dinucleotide phosphate ⇌ 4-Aminobutanoate + 2 proton + Nicotinamide adenine dinucleotide phosphate - reduced  (cytosol)
   Genes: WP_001097684.1 or SEEE6709_RS45285 or WP_000153505.1 or WP_001286397.1 or WP_000183988.1

8. Aspartate 1-Decarboxylase (ASP1DC), EC 4.1.1.11, 4.1.1.15
   L-aspartate + proton → beta-alanine + Carbon dioxide  (cytosol)
   Genes: 887063.3.3088.peg

9. beta-Alanyl-CoA cmmonia-lyase (BACOAAL)
   beta-Alanyl-CoA ⇌ proton + Ammonium + acryloyl-CoA(4-)  (cytosol)
   Genes: SEEE6709_RS32465 or WP_001230062.1